Lactobacillus rhamnosus strain IBL027 (Tjmoutinho/Lactobacillus): Peptidoglycan biosynthesis
Organism: Lacticaseibacillus rhamnosus
7 reactions and 5 genes.
The model file names no subsystems; reactions are grouped by the subsystem or pathway that their identifiers have in BiGG, VMH, KEGG or MetaCyc, so a group may be only a fragment of its pathway.

reaction | equation | compartment | EC | gene rule | PMID
rxn02009_c: UDP-N-acetylmuramoyl-L-alanyl-D-glutamate:L-lysine gamma-ligase (ADP-forming) | ATP + L-Lysine + UDP-N-acetylmuramoyl-L-alanyl-D-glutamate <=> ADP + Phosphate + H+ + UDP-N-acetylmuramoyl-L-alanyl-D-glutamyl-L-lysine | cytosol | 6.3.2.7 | 47715_._314_._peg_._306 | -
rxn03901_c: Undecaprenyl-diphosphate phosphohydrolase | H2O + Bactoprenyl diphosphate => Phosphate + 2 H+ + Undecaprenylphosphate | cytosol | 3.6.1.27 | 47715_._314_._peg_._2872 | -
rxn03903_c: UDPMurAc(oyl-L-Ala-D-gamma-Glu-L-Lys-D-Ala-D-Ala):undecaprenyl-phosphate phospho-N-acetylmuramoyl-pentapeptide-transferase | Undecaprenylphosphate + UDPMurAc(oyl-L-Ala-D-gamma-Glu-L-Lys-D-Ala-D-Ala) <=> UMP + MurAc(oyl-L-Ala-D-gamma-Glu-L-Lys-D-Ala-D-Ala)-diphospho- undecaprenol | cytosol | 2.7.8.13 | 47715_._314_._peg_._1947 | -
rxn03904_c: UDP-N-acetylmuramoyl-L-alanyl-gamma-D-glutamyl-meso-2,6-diaminopimeloyl-D-alanyl-D-alanine:undecaprenyl-phosphate phospho-N-acetylmuramoyl-pentapeptide-transferase | Undecaprenylphosphate + UDP-N-acetylmuramoyl-L-alanyl-D-glutamyl-6-carboxy-L-lysyl-D-alanyl- D-alanine <=> UMP + Undecaprenyl-diphospho-N-acetylmuramoyl-L-alanyl-D-glutamyl-meso-2-6-diaminopimeloyl-D-alanyl-D-alanine | cytosol | 2.7.8.13 | 47715_._314_._peg_._1947 | -
rxn03408_c: UDP-N-acetyl-D-glucosamine:undecaprenyl-diphospho-N-acetylmuramoyl-L-alanyl-gamma-D-glutamyl-meso-2,6-diaminopimeloyl-D-alanyl-D-alanine 4-beta-N-acetylglucosaminlytransferase | UDP-N-acetylglucosamine + Undecaprenyl-diphospho-N-acetylmuramoyl-L-alanyl-D-glutamyl-meso-2-6-diaminopimeloyl-D-alanyl-D-alanine <=> UDP + Undecaprenyl-diphospho-N-acetylmuramoyl--N-acetylglucosamine-L-ala-D-glu-meso-2-6-diaminopimeloyl-D-ala-D-ala | cytosol | 2.4.1.227 | 47715_._314_._peg_._1945 | -
rxn03933_c: UDP-N-acetyl-D-glucosamine:N-acetyl-alpha-D-muramyl(oyl-L-Ala-gamma-D-Glu-L-Lys-D-Ala-D-Ala)-diphosphoundecaprenol 4-beta-N-acetylglucosaminlytransferase | UDP-N-acetylglucosamine + MurAc(oyl-L-Ala-D-gamma-Glu-L-Lys-D-Ala-D-Ala)-diphospho- undecaprenol <=> UDP + Undecaprenyl-diphospho-N-acetylmuramoyl-(N-acetylglucosamine)-L-alanyl-gamma-D-glutamyl-L-lysyl-D-alanyl-D-alanine | cytosol | 2.4.1.227 | 47715_._314_._peg_._1945 | -
rxn03407_c: Undecaprenyl-diphospho-N-acetylmuramoyl-(N-acetylglucosamine)-L-alanyl-gamma-D-glutamyl-L-lysyl-D-alanyl-D-alanine:ammonia ligase (ADP-forming) | ATP + NH3 + Undecaprenyl-diphospho-N-acetylmuramoyl-(N-acetylglucosamine)-L-alanyl-gamma-D-glutamyl-L-lysyl-D-alanyl-D-alanine => ADP + Phosphate + H+ + Undecaprenyl-diphospho-N-acetylmuramoyl-(N-acetylglucosamine)-L-alanyl-D-isoglutaminyl-L-lysyl-D-alanyl-D-alanine | cytosol | 6.3.5.- | 47715_._314_._peg_._1263 | -